One subsystem of AGORA2 Bacillus cereus BDRD ST24, a genome-scale metabolic model of Bacillus cereus BDRD ST24, version 2.01: 7 reactions and 14 genes.

reaction | equation | compartment | EC | gene rule | PMID
S-adenosyl-L-methionine:dTDP-3-amino-3,4,6-trideoxy-alpha-D-glucopyranose 3-N,N-dimethyltransferase | 2 S-Adenosyl-L-methionine + dTDP-3-amino-3,4,6-trideoxy-alpha-D-glucose <=> 2 S-Adenosyl-L-homocysteine + dTDP-alpha-D-desosamine + 2 H+ | cytosol | - | BCERE0012_RS05790 or WP_000444383.1 | -
S-adenosyl-L-methionine:dTDP-4-oxo-2,6-dideoxy-L-mannose methyltransferase | S-Adenosyl-L-methionine + dTDP-4-oxo-2,6-dideoxy-L-mannose <=> S-Adenosyl-L-homocysteine + dTDP-3-methyl-4-oxo-2,6-dideoxy-L-glucose + H+ | cytosol | - | WP_000444383.1 or BCERE0012_RS05790 | -
CDP-3,6-dideoxy-D-glucose 2-epimerase | CDP-3,6-dideoxy-D-glucose <=> CDP-3,6-dideoxy-D-mannose | cytosol | - | WP_000140145.1 or BCERE0012_RS24990 | -
ADP:glucose-1-phosphate adenylyltransferase | ADP + D-Glucose 1-phosphate + H+ <=> ADP alpha-D-glucoside(2-) + phosphate | cytosol | - | WP_000107514.1 | -
Glucose-1-Phosphate Thymidylyltransferase | dTTP + D-Glucose 1-phosphate + H+ => dTDP-glucose(2-) + Diphosphate | cytosol | 2.7.7.24 | BCERE0012_RS05820 | -
DTDPglucose 4, 6-Dehydratase | dTDP-glucose(2-) => dTDP-4-dehydro-6-deoxy-alpha-D-glucose(2-) + H2O | cytosol | 4.2.1.46 | WP_000689437.1 or BCERE0012_RS02235 or WP_001024160.1 or BCERE0012_RS25475 or BCERE0012_RS05830 or BCERE0012_RS12150 | -
ATP:D-ribose-5-phosphate 1-phosphotransferase | ATP + alpha-D-Ribose 5-phosphate <=> ADP + H+ + D-Ribose 1,5-bisphosphate | cytosol | - | WP_000280859.1 or BCERE0012_RS26040 | -

Genes: BCERE0012_RS05790, WP_000444383.1, WP_000140145.1, BCERE0012_RS24990, WP_000107514.1, BCERE0012_RS05820, WP_000280859.1, BCERE0012_RS26040, WP_000689437.1, BCERE0012_RS02235, WP_001024160.1, BCERE0012_RS25475, BCERE0012_RS05830, BCERE0012_RS12150

Subsystem: Nucleotide sugar metabolism